2508949.3 (emmamglass/ProbioticsAndWomensHealth): Drug metabolism - other enzymes
Organism: Candidatus Borkfalkia ceftriaxoniphila
7 reactions and 8 genes.
The model file names no subsystems; reactions are grouped by the subsystem or pathway that their identifiers have in BiGG, VMH, KEGG or MetaCyc, so a group may be only a fragment of its pathway.
Gene identifiers with a prefix, such as cdc:CD196_0730, appear to be sequence matches in KEGG and can belong to other species.

- 5'-Deoxy-5-fluorocytidine + H2O + H+ ⇌ Doxifluridine + NH3 in the cytosol. 5'-deoxy-5-fluorocytidine aminohydrolase (EC 3.5.4.5), encoded by cdc:CD196_0730.
- 6-Methylmercaptopurine + PRPP ⇌ 6-Methylthioinosine-5'-monophosphate + PPi + H+ in the cytosol. 6-Methylthiopurine 5'-Monophosphate Ribonucleotide:Diphosphate Phospho-D-Ribosyltransferase (EC 2.4.2.8), encoded by dae:Dtox_0723.
- Mercaptopurine + PRPP ⇌ 6-Thioinosine 5'-monophosphate + PPi + H+ in the cytosol. 6-Thioinosine 5'-Monophosphate:Diphosphate Phospho-D-Ribosyltransferase (EC 2.4.2.8), encoded by dae:Dtox_0723.
- 6-Thioinosine 5'-monophosphate + H2O + NAD ⇌ 6-Thioxanthine 5'-monophosphate + NADH + H+ in the cytosol. 6-thioinosine 5'-monophosphate:NAD+ oxidoreductase (EC 1.1.1.205), encoded by mas:Mahau_1974 or nkr:NKOR_08535.
- H2O + ATP + L-Glutamine + 6-Thioxanthine 5'-monophosphate ⇌ 6-Thioguanosine monophosphate + PPi + AMP + L-Glutamate + 3 H+ in the cytosol. 6-Thioxanthine 5'-Monophosphate:L-Glutamine Amido-Ligase (Amp-Forming) (EC 6.3.5.2), encoded by bpro:PMF13cell1_01020 or chv:CHELV3228_0390 or cthd:CDO33_14610.
- Thioguanine + PRPP ⇌ PPi + H+ + 6-Thioguanosine monophosphate in the cytosol. 6-Thioguanosine Monophosphate:Diphosphate Phospho-D-Ribosyltransferase (EC 2.4.2.8), encoded by dae:Dtox_0723.
- 2-Fluoro-3-ureidopropionic acid + H2O + 2 H+ → alpha-Fluoro-beta-alanine + CO2 + NH3 in the cytosol. alpha-fluoro-beta-ureidopropionic acid amidohydrolase (EC 3.5.1.6), encoded by ele:Elen_3063.